One subsystem of AGORA2 Acinetobacter baumannii ABNIH25, a genome-scale metabolic model of Acinetobacter baumannii ABNIH25, version 2.01: 10 reactions and 18 genes.

1. Alanine Racemase, EC 5.1.1.1
   L-alanine <=> D-alanine  (cytosol)
   Genes: 1224165.3.633.peg or 1224165.3.2038.peg
   Rhea 20252; KEGG R00401; MetaNetX MNXR95693

2. D-alanine--D-alanine ligase (EC 6.3.2.4)
   2 D-alanine + ATP => ADP + D-Alanyl-D-alanine + H+ + phosphate  (cytosol)
   MetaNetX MNXR614

3. D-Amino acid dehydrogenase, EC 1.4.99.1
   D-alanine + FAD + H2O => FADH2 + Ammonium + Pyruvate  (cytosol)
   Genes: ABNIH25_RS21920 or ABNIH25_RS29805
   MetaNetX MNXR82105

4. ala-L[c]:3-oxopropanoate aminotransferase, EC 2.6.1.18
   2-methyl-3-oxopropanoate + L-alanine <=> (S)-3-aminoisobutyric acid + Pyruvate  (cytosol)
   Genes: ABNIH25_RS23245
   MetaNetX MNXR6030

5. Argininosuccinate Lyase, EC 4.3.2.1
   N(omega)-(L-Arginino)succinate <=> L-arginine + Fumarate  (cytosol)
   Genes: 1224165.3.2571_26.peg or 1224165.3.3528_25.peg
   Rhea 24023; KEGG R01086; MetaNetX MNXR95948

6. Argininosuccinate Synthase, EC 6.3.4.5
   L-aspartate + ATP + L-citrulline => AMP + N(omega)-(L-Arginino)succinate + H+ + Diphosphate  (cytosol)
   Genes: 1224165.3.1359_23.peg
   Rhea 10935; KEGG R01954; MetaNetX MNXR95949

7. Asparagine Synthase (Glutamine-Hydrolysing), EC 6.3.5.4
   L-aspartate + ATP + L-glutamine + H2O => AMP + L-asparagine + L-glutamate + H+ + Diphosphate  (cytosol)
   Rhea 12231; KEGG R00578; MetaNetX MNXR96059

8. L-Asparagine Amidohydrolase / Cyanoamino Acid Metabolism / Nitrogen Metabolism Ec:3.5.1.1 Ec:3.5.1.38
   L-asparagine + H2O => L-aspartate + Ammonium  (cytosol)
   Genes: 1224165.3.2416_16.peg or 1224165.3.2934_15.peg
   MetaNetX MNXR81754

9. L-aspartase, EC 4.3.1.1
   L-aspartate => Fumarate + Ammonium  (cytosol)
   Genes: ABNIH25_RS20290
   Rhea 16604; KEGG R00490; MetaNetX MNXR96099

10. Aspartate Transaminase, EC 2.6.1.1
   2-Oxoglutarate + L-aspartate <=> L-glutamate + Oxaloacetate  (cytosol)
   Genes: 1224165.3.2612.peg or 1224165.3.2966.peg or 1224165.3.2981.peg or 1224165.3.423.peg or 1224165.3.750.peg or 1224165.3.820.peg or 1224165.3.889.peg
   Rhea 21827; KEGG R00355; MetaNetX MNXR96079

Genes: 1224165.3.633.peg, 1224165.3.2038.peg, 1224165.3.2571_26.peg, 1224165.3.3528_25.peg, 1224165.3.1359_23.peg, ABNIH25_RS20290, 1224165.3.2612.peg, 1224165.3.2966.peg, 1224165.3.2981.peg, 1224165.3.423.peg, 1224165.3.750.peg, 1224165.3.820.peg, 1224165.3.889.peg, ABNIH25_RS21920, ABNIH25_RS29805, ABNIH25_RS23245, 1224165.3.2416_16.peg, 1224165.3.2934_15.peg

Subsystem: Alanine and aspartate metabolism